C5-Branched dibasic acid metabolism in Haemophilus influenzae (strain R2866)
Subsystem of Path2Models BMID000000142596, a genome-scale metabolic model of Haemophilus influenzae (strain R2866). It holds 5 reactions and 8 genes.
The model assigns no subsystems; reactions are grouped by the KEGG pathway of their KEGG reaction, so a group may be only a fragment of its pathway. Arrows are two-way because the pipeline did not curate directions.

- H2O + citraconate(2-) <-> D-erythro-3-methylmalate(2-) in the intracellular. R03898 (EC 4.2.1.35), encoded by R2866_1394 or R2866_1395.
- NADH(2-) + CO(2) + 2-oxobutanoate <-> D-erythro-3-methylmalate(2-) + NAD(+) in the intracellular. (2R,3S)-3-methylmalate:NAD+ oxidoreductase (EC 1.1.1.85, 1.1.1.n5), encoded by R2866_1396.
- H2O + citraconate(2-) <-> D-citramalate(2-) in the intracellular. (R)-2-Methylmalate hydro-lyase (EC 4.2.1.35), encoded by R2866_1394 or R2866_1395.
- H(+) + 2 pyruvate <-> CO(2) + 2-acetyllactate in the intracellular. pyruvate:pyruvate acetaldehydetransferase (decarboxylating) (EC 2.2.1.6, 4.1.3.18), encoded by R2866_1117 or R2866_1118 or R2866_1657.
- CoA + itaconate(2-) + ATP <-> itaconyl-CoA(5-) + ADP + phosphate in the intracellular. Itaconate:CoA ligase (ADP-forming) (EC 6.2.1.5), encoded by R2866_1206 or R2866_1207.